One subsystem of bin15_IDBA_re-assembly_contigs.fa_assembly.RAST.mdl (vicru93/Community-scale-metabolic-modelling-in-AD), a genome-scale metabolic model of an organism or community that the file does not name: 3 reactions and 2 genes.
The model file names no subsystems; reactions are grouped by the subsystem or pathway that their identifiers have in BiGG, VMH, KEGG or MetaCyc, so a group may be only a fragment of its pathway.

reaction | equation | compartment | EC | gene rule | PMID
UDP-N-acetylmuramate:L-alanine ligase (ADP-forming) | ATP + L-Alanine + UDP-MurNAc → ADP + Phosphate + H+ + UDP-N-acetylmuramoyl-L-alanine | cytosol | 6.3.2.8 | bin15_IDBA_re-assembly_contigs.fa_assembly.RAST.CDS.758 and bin15_IDBA_re-assembly_contigs.fa_assembly.RAST.CDS.758_mRNA | -
UDP-N-acetylmuramoyl-L-alanine:D-glutamate ligase(ADP-forming) | D-Glutamate + ATP + UDP-N-acetylmuramoyl-L-alanine → ADP + Phosphate + H+ + UDP-N-acetylmuramoyl-L-alanyl-D-glutamate | cytosol | 6.3.2.9 | - | -
glutamate racemase | L-Glutamate → D-Glutamate | cytosol | 5.1.1.3 | - | -

Genes: bin15_IDBA_re-assembly_contigs.fa_assembly.RAST.CDS.758, bin15_IDBA_re-assembly_contigs.fa_assembly.RAST.CDS.758_mRNA

Subsystem: D-Glutamine and D-glutamate metabolism